A KEGG organism pathway
Organism: Arthrobacter sp. 24S4-2 (Prokaryotes > Bacteria > Actinomycetota > Arthrobacter)
Derived from the reference map by orthology, which does not show that the pathway is active here.
Only part of this genome's gene assignments is listed here.

Interactions and regulation (reference wiring, genes placed by orthology)
* Orthophosphate is linked to FCN77_04065 [senX3] (relation type not given).
* CO is linked to FCN77_13975 [devS] (relation type not given).
* Nitric oxide is linked to FCN77_13975 [devS] (relation type not given).

Genes
* narH (FCN77_01730): nitrate reductase / nitrite oxidoreductase, beta subunit [K00371; EC 1.7.5.1, 1.7.99.-]
* narI (FCN77_01740): nitrate reductase gamma subunit [K00374; EC 1.7.5.1, 1.7.99.-]
* cydB (FCN77_09080): cytochrome bd ubiquinol oxidase subunit II [K00426; EC 7.1.1.7]
* kdpA (FCN77_11885): potassium-transporting ATPase potassium-binding subunit [K01546]
* kdpC (FCN77_11895): potassium-transporting ATPase KdpC subunit [K01548]
* pstS (FCN77_01040): phosphate transport system substrate-binding protein [K02040]
* dnaA (FCN77_00005): chromosomal replication initiator protein [K02313]
* uraH (FCN77_23535): 5-hydroxyisourate hydrolase [K07127; EC 3.5.2.17]
* FCN77_18690: D-alanyl-D-alanine carboxypeptidase family protein [K07260; EC 3.4.17.14]
* FCN77_17515: HAMP domain-containing histidine kinase [K07654; EC 2.7.13.3]
* FCN77_13975: GAF domain-containing sensor histidine kinase [K07682; EC 2.7.13.3]
* FCN77_04065: two-component sensor histidine kinase [K07768; EC 2.7.13.3]
* FCN77_17680: PDZ domain-containing protein [K08372; EC 3.4.21.-]
* FCN77_12980: ABC transporter ATP-binding protein [K09814; EC 7.6.2.-]

The pathway described above: Two-component system - Arthrobacter sp. 24S4-2
KEGG pathway artz02020
Class: Environmental Information Processing > Signal transduction
